Biotin metabolism in Oxalobacter formigenes HOxBLS
Subsystem of AGORA 1.03 Oxalobacter formigenes HOxBLS, a genome-scale metabolic model of Oxalobacter formigenes HOxBLS. It holds 16 reactions and 9 genes.

reaction | equation | compartment | EC | gene rule | PMID
AOXSr: 8-amino-7-oxononanoate synthase | L-alanine + H+ + Pimeloyl-CoA <-> 8-Amino-7-oxononanoate + CO2 + CoA | cytosol | 2.3.1.47 | 556268.6.peg.228 | -
AMAOTr: adenosylmethionine-8-amino-7-oxononanoate transaminase | 8-Amino-7-oxononanoate + S-Adenosyl-L-methionine <-> S-Adenosyl-4-methylthio-2-oxobutanoate + 7,8-Diaminononanoate | cytosol | 2.6.1.62 | 556268.6.peg.2002 | -
DBTS: dethiobiotin synthase | ATP + CO2 + 7,8-Diaminononanoate -> ADP + Dethiobiotin + 3 H+ + phosphate | cytosol | 6.3.3.3 | 556268.6.peg.2003 | -
BTS4: Biotin synthase | S-Adenosyl-L-methionine + Dethiobiotin + Sulfur -> Biotin + 5-Deoxyadenosine + H+ + L-methionine | cytosol | 2.8.1.6 | 556268.6.peg.2004 | -
AOXSr2: 8-amino-7-oxononanoate synthase (pimeloyl-ACP) | L-alanine + H+ + Pimeloyl-ACP <-> 8-Amino-7-oxononanoate + acyl carrier protein + CO2 | cytosol | 2.3.1.47 | 556268.6.peg.228 | -
BTNCLi: biotin-carboxyl-carrier-protein:carbon-dioxide ligase (ADP-forming) | Holocarboxylase (biotin covalent bound to Lys residue of apoC) + ATP + Bicarbonate -> ADP + Carboxybiotin-carboxyl-carrier protein + H+ + phosphate | cytosol | - | 556268.6.peg.1952 and 556268.6.peg.1953 | -
MALCOAMT: Malonyl-CoA methyltransferase BioC | S-Adenosyl-L-methionine + Malonyl-CoA -> S-Adenosyl-L-homocysteine + Malonyl-CoA methyl ester | cytosol | - | - | -
MALCOACD: Malonyl-CoA condensation catalyzed by FabH | H+ + Malonyl-[acyl-carrier protein] + Malonyl-CoA methyl ester -> 3-ketoglutaryl-ACP methyl ester + CO2 + CoA | cytosol | - | 556268.6.peg.230 or 556268.6.peg.2561 | -
3OAACPR1: 3-ketoacyl-ACP-reductase (FabG) | 3-ketoglutaryl-ACP methyl ester + H+ + NADPH -> 3-hydroxyglutaryl-ACP methyl ester + NADP+ | cytosol | - | 556268.6.peg.230 or 556268.6.peg.2561 | -
3HACPR1: 3-hydroxyacyl-ACP-dehydratase (FabZ) | 3-hydroxyglutaryl-ACP methyl ester -> Enoylglutaryl-ACP methyl ester + H2O | cytosol | - | 556268.6.peg.230 or 556268.6.peg.2561 | -
EACPR1: Enoyl-ACP-reductase (FabI) | Enoylglutaryl-ACP methyl ester + H+ + NADPH -> Glutaryl-ACP methyl ester + NADP+ | cytosol | - | 556268.6.peg.230 or 556268.6.peg.2561 | -
GACPCD: Glutaryl-ACP condensation catalyzed by FabB or FabF | Glutaryl-ACP methyl ester + H+ + Malonyl-[acyl-carrier protein] -> 3-ketopimeloyl-ACP methyl ester + acyl carrier protein + CO2 | cytosol | - | 556268.6.peg.230 or 556268.6.peg.2561 | -
3OAACPR2: 3-ketoacyl-ACP-reductase (FabG) | 3-ketopimeloyl-ACP methyl ester + H+ + NADPH -> 3-hydroxypimeloyl-ACP methyl ester + NADP+ | cytosol | - | 556268.6.peg.230 or 556268.6.peg.2561 | -
3HACPR2: 3-hydroxyacyl-ACP-dehydratase (FabZ) | 3-hydroxypimeloyl-ACP methyl ester -> Enoylpimeloyl-ACP methyl ester + H2O | cytosol | - | 556268.6.peg.230 or 556268.6.peg.2561 | -
EACPR2: Enoyl-ACP-reductase (FabI) | Enoylpimeloyl-ACP methyl ester + H+ + NADPH -> NADP+ + Pimeloyl-ACP methyl ester | cytosol | - | 556268.6.peg.230 or 556268.6.peg.2561 | -
PMACPME: Cleavage of ester from pimeloyl-ACP methyl ester (BioH) | H2O + Pimeloyl-ACP methyl ester -> H+ + methanol + Pimeloyl-ACP | cytosol | - | 556268.6.peg.229 | -

Genes: 556268.6.peg.230, 556268.6.peg.2561, 556268.6.peg.2002, 556268.6.peg.228, 556268.6.peg.1952, 556268.6.peg.1953, 556268.6.peg.2004, 556268.6.peg.2003, 556268.6.peg.229